One subsystem of Pseudomonas fluorescens PfO-1 SEED model (ModelSEED/ProjectNotebooks), a genome-scale metabolic model of Pseudomonas fluorescens: 13 reactions and 17 genes.

reaction | equation | compartment | EC | gene rule | PMID
(S)-Malate hydro-lyase | L-Malate <-> H2O + Fumarate | cytosol | 4.2.1.2 | peg.2553 or peg.5384 or peg.906 | -
Succinate:CoA ligase (ADP-forming) | ATP + CoA + Succinate <-> ADP + Phosphate + Succinyl-CoA | cytosol | 6.2.1.5 | peg.1695 and peg.1696 | -
succinyl-CoA:enzyme N6-(dihydrolipoyl)lysine S-succinyltransferase | Succinyl-CoA + Dihydrolipoamide <-> CoA + S-Succinyldihydrolipoamide | cytosol | 2.3.1.61 | peg.1693 | -
3-Carboxy-1-hydroxypropyl-ThPP:lipoamde | Lipoamide + 3-Carboxy-1-hydroxypropyl-ThPP <-> TPP + S-Succinyldihydrolipoamide | cytosol | 1.2.4.2 | peg.1692 | -
2-Oxoglutarate:Thiamin diphosphate 2-oxidoreductase(decarboxylating | 2-Oxoglutarate + TPP + H+ -> CO2 + 3-Carboxy-1-hydroxypropyl-ThPP | cytosol | 1.2.4.2 | peg.1692 | -
Dihydrolipoamide:NAD+ oxidoreductase | NAD + Dihydrolipoamide <-> NADH + H+ + Lipoamide | cytosol | 1.8.1.4 | peg.1694 or peg.3659 or peg.4778 | -
(S)-Malate:(acceptor) oxidoreductase | FAD + L-Malate <-> Oxaloacetate + FADH2 | cytosol | 1.1.99.16 | peg.1544 or peg.4520 | -
Citrate oxaloacetate-lyase ((pro-3S)-CH2COO- -> acetyl-CoA) | H2O + Acetyl-CoA + Oxaloacetate -> CoA + H+ + Citrate | cytosol | 2.3.3.1 | peg.1687 | -
citrate hydro-lyase | Citrate <-> Isocitrate | cytosol | 4.2.1.3 | peg.3428 or peg.3774 | -
Isocitrate:NADP+ oxidoreductase (decarboxylating) | NADP + Isocitrate <-> NADPH + H+ + Oxalosuccinate | cytosol | 1.1.1.42 | peg.4129 and peg.4130 | -
Oxalosuccinate:NADP+ oxidoreductase (decarboxylating) | H+ + Oxalosuccinate -> CO2 + 2-Oxoglutarate | cytosol | 1.1.1.42 | peg.4129 and peg.4130 | -
isocitrate hydro-lyase | Isocitrate <-> H2O + cis-Aconitate | cytosol | 4.2.1.3 | peg.3428 or peg.3774 | -
citrate hydro-lyase | Citrate <-> H2O + cis-Aconitate | cytosol | 4.2.1.3 | peg.3428 or peg.3774 | -

Genes: peg.4129, peg.4130, peg.3428, peg.3774, peg.2553, peg.5384, peg.906, peg.1687, peg.1695, peg.1696, peg.1694, peg.3659, peg.4778, peg.1544, peg.4520, peg.1693, peg.1692

Subsystem: TCA Cycle